AGORA 1.03 Capnocytophaga ochracea DSM 7271: Valine, leucine, and isoleucine metabolism
Organism: Capnocytophaga ochracea DSM 7271
22 reactions and 8 genes.

1. Isoleucine Transaminase (ILETA), EC 2.6.1.42
   2-Oxoglutarate + L-isoleucine <=> 3-methyl-2-oxopentanoate + L-glutamate(1-)  (cytosol)
   Genes: 521097.5.peg.1579

2. 3 methyl 2 oxopentanoate decarboxylase (3MOPDC2)
   3-methyl-2-oxopentanoate + H+ + Thiamine diphosphate => 2-Methyl-1-hydroxybutyl-TPP + CO2  (cytosol)
   Genes: g.1959.peg.1248 and g.1959.peg.1248

3. LPAMMBT2
   2-Methyl-1-hydroxybutyl-TPP + lipoamide <=> S-(2-Methylbutanoyl)-dihydrolipoamide + Thiamine diphosphate  (cytosol)
   Genes: g.1959.peg.1248 and g.1959.peg.1248

4. (S)-2-methylbutanoyl-CoA:enzyme N6-(dihydrolipoyl)lysine S-(2-methylbutanoyl)transferase (2MEBCOADH)
   2-methylbutanoyl-CoA(4-) + dihydrolipoamide <=> S-(2-Methylbutanoyl)-dihydrolipoamide + CoA  (cytosol)
   Genes: g.1959.peg.1266

5. 3-methylbutanoyl-CoA:enzyme N6-(dihydrolipoyl)lysine (3MEBCOADH)
   dihydrolipoamide + Isovaleryl-CoA <=> S-(2-Methylbutanoyl)-dihydrolipoamide + CoA  (cytosol)
   Genes: g.1959.peg.1266

6. Branched-chain alpha-keto acid dehydrogenase, E1 component, beta subunit (EC 1.2.4.4) (3MOBDC2)
   3-methyl-2-oxobutanoate + H+ + Thiamine diphosphate => 2-Methyl-1-hydroxypropyl-TPP + CO2  (cytosol)
   Genes: g.1959.peg.1248 and g.1959.peg.1248

7. LPAMMPT
   2-Methyl-1-hydroxypropyl-TPP + lipoamide <=> S-(2-Methylpropanoyl)-dihydrolipoamide + Thiamine diphosphate  (cytosol)
   Genes: g.1959.peg.1248 and g.1959.peg.1248

8. 2-methylpropanoyl-coa[c]:enzyme N6-(dihydrolipoyl)lysine (DHLCOALT)
   dihydrolipoamide + isobutyryl-CoA(4-) <=> S-(2-Methylpropanoyl)-dihydrolipoamide + CoA  (cytosol)
   Genes: g.1959.peg.1266

9. 4-methyl-2-oxopentanoate decarboxylase (4MOPDC2)
   4-methyl-2-oxopentanoate + H+ + Thiamine diphosphate => 3-Methyl-1-hydroxybutyl-TPP + CO2  (cytosol)
   Genes: g.1959.peg.1248 and g.1959.peg.1248

10. LPAMMBT
   3-Methyl-1-hydroxybutyl-TPP + lipoamide <=> S-(3-Methylbutanoyl)-dihydrolipoamide + Thiamine diphosphate  (cytosol)
   Genes: g.1959.peg.1248 and g.1959.peg.1248

11. pyruvatethiamin diphosphate acetaldehydetransferase (ACLS_a)
   H+ + pyruvate + Thiamine diphosphate => CO2 + Hydroxy ethyl Thiamin diphosphate  (cytosol)
   Genes: g.1959.peg.1417 and g.1959.peg.1017

12. Lipoamide synthase (LPAMS)
   S-Acetyldihydrolipoamide + Thiamine diphosphate => Hydroxy ethyl Thiamin diphosphate + lipoamide  (cytosol)
   Genes: g.1959.peg.1017 and g.1959.peg.1417

13. 2-oxoisovalerate dehydrogenase (acylating; 3-methyl-2-oxopentanoate) (OIVD3), EC 1.2.1, 1.2.1.25
   3-methyl-2-oxopentanoate + CoA + NAD+ => 2-methylbutanoyl-CoA(4-) + CO2 + NADH  (cytosol)

14. (S)-2-methylbutanoyl-CoA:oxygen 2,3-oxidoreductase (ACOAD20), EC 1.3.99.2
   2 2-methylbutanoyl-CoA(4-) + O2 => 2 2-methylcrotonoyl-CoA(4-) + 2 H2O  (cytosol)
   Genes: g.1959.peg.1230

15. Leucine Transaminase (LEUTA), EC 2.6.1.42, 2.6.1.6, 2.6.1.67
   2-Oxoglutarate + L-leucine <=> 4-methyl-2-oxopentanoate + L-glutamate(1-)  (cytosol)
   Genes: 521097.5.peg.1579

16. 2-oxoisovalerate dehydrogenase (acylating; 4-methyl-2-oxopentaoate) (OIVD1r), EC 1.2.1, 1.2.1.25
   4-methyl-2-oxopentanoate + CoA + NAD+ <=> CO2 + Isovaleryl-CoA + NADH  (cytosol)

17. Valine Transaminase (VALTA), EC 2.6.1.42, 2.6.1.6
   2-Oxoglutarate + L-valine <=> 3-methyl-2-oxobutanoate + L-glutamate(1-)  (cytosol)
   Genes: 521097.5.peg.1579

18. 2-oxoisovalerate dehydrogenase (acylating; 3-methyl-2-oxobutanoate) (OIVD2), EC 1.2.1.25
   3-methyl-2-oxobutanoate + CoA + NAD+ => CO2 + isobutyryl-CoA(4-) + NADH  (cytosol)

19. acyl-CoA dehydrogenase (Isobutiryl-CoA) (ACOADH2), EC 1.3.99.2
   2 isobutyryl-CoA(4-) + O2 => 2 2-Methylprop-2-enoyl-CoA + 2 H2O  (cytosol)
   Genes: g.1959.peg.1230

20. Leucine oxidation by gut bacteria (LEUO)
   2 H2O + 3 L-leucine => CO2 + 2 Isocaproate + Isovalerate, 3-Methylbutanoate + 3 Ammonium  (cytosol)

21. Methylcrotonyl-CoA carboxylase (MCCCr)
   3-methylbut-2-enoyl-CoA(4-) + ATP + Bicarbonate <=> trans-3-methylglutaconyl-CoA(5-) + ADP + H+ + phosphate  (cytosol)
   Genes: g.1959.peg.753 and unknown gene

22. (S)-3-Hydroxy-3-methylglutaryl-CoA hydro-lyase (MGCOAH)
   Hydroxymethylglutaryl-CoA <=> trans-3-methylglutaconyl-CoA(5-) + H2O  (cytosol)
   Genes: g.1959.peg.1044 or g.1959.peg.1044